One subsystem of 709 (emmaatlls/git_repository_emma), a genome-scale metabolic model of an organism or community that the file does not name: 3 reactions and 2 genes.
The model file names no subsystems; reactions are grouped by the subsystem or pathway that their identifiers have in BiGG, VMH, KEGG or MetaCyc, so a group may be only a fragment of its pathway.

1. 2 aminoethylphosphonate pyruvate transaminase
   2-Aminoethylphosphonate + Pyruvate <-> L-Alanine + Phosphonoacetaldehyde + H+  (cytosol)
   Genes: BFONLB_03518

2. Phosphonoaldehyde dehydrogenase   NADH
   NADH + O2 + Phosphonoacetaldehyde <-> H2O + NAD+ + Phosphonoacetate  (cytosol)

3. Phosphonoacetate hydrolase
   H2O + Phosphonoacetate -> Acetate + Phosphate  (cytosol)
   Genes: BFONLB_06480

Genes: BFONLB_03518, BFONLB_06480

Subsystem: Phosphonate and phosphinate metabolism